Biosynthesis of secondary metabolites - Shewanella seohaensis (part 1 of 2)
KEGG pathway sseh01110
Organism: Shewanella seohaensis (Prokaryotes > Bacteria > other Gammaproteobacteria > Shewanella)
Derived from the reference map by orthology, which does not show that the pathway is active here.
Class: Pathway map

[Riboflavin biosynthesis, plants and bacteria, GTP => riboflavin/FMN/FAD (module M00125, complete in this genome)]
1) GTP <=> 2,5-Diamino-6-(5-phospho-D-ribosylamino)pyrimidin-4(3H)-one. GTP + 4 H2O <=> Formate + 2,5-Diamino-6-(5-phospho-D-ribosylamino)pyrimidin-4(3H)-one + 2 Orthophosphate (R00425, EC 3.5.4.25). Catalysed by GTP cyclohydrolase II: ribA (N7V09_10290); 3,4-dihydroxy 2-butanone 4-phosphate synthase / GTP cyclohydrolase II: ribBA (N7V09_17760).
2) 2,5-Diamino-6-(5-phospho-D-ribosylamino)pyrimidin-4(3H)-one <=> 5-Amino-6-(5'-phosphoribosylamino)uracil. 2,5-Diamino-6-(5-phospho-D-ribosylamino)pyrimidin-4(3H)-one + H2O <=> 5-Amino-6-(5'-phosphoribosylamino)uracil + Ammonia (R03459, EC 3.5.4.26). Catalysed by diaminohydroxyphosphoribosylaminopyrimidine deaminase / 5-amino-6-(5-phosphoribosylamino)uracil reductase: ribD (N7V09_17770).
3) 5-Amino-6-(5'-phosphoribosylamino)uracil <=> 5-Amino-6-(5'-phospho-D-ribitylamino)uracil. 5-Amino-6-(5'-phospho-D-ribitylamino)uracil + NADP+ <=> 5-Amino-6-(5'-phosphoribosylamino)uracil + NADPH + H+ (R03458, EC 1.1.1.193). Catalysed by diaminohydroxyphosphoribosylaminopyrimidine deaminase / 5-amino-6-(5-phosphoribosylamino)uracil reductase: ribD.
4) 5-Amino-6-(5'-phospho-D-ribitylamino)uracil <=> 5-Amino-6-(1-D-ribitylamino)uracil. 5-Amino-6-(5'-phospho-D-ribitylamino)uracil + H2O <=> 5-Amino-6-(1-D-ribitylamino)uracil + Orthophosphate (R07280, EC 3.1.3.104). Catalysed by FMN hydrolase / 5-amino-6-(5-phospho-D-ribitylamino)uracil phosphatase: N7V09_00365.
5) New starting compound: D-Ribulose 5-phosphate <=> L-3,4-Dihydroxybutan-2-one 4-phosphate. D-Ribulose 5-phosphate <=> L-3,4-Dihydroxybutan-2-one 4-phosphate + Formate (R07281, EC 4.1.99.12). Catalysed by 3,4-dihydroxy 2-butanone 4-phosphate synthase: ribB (N7V09_01900); 3,4-dihydroxy 2-butanone 4-phosphate synthase / GTP cyclohydrolase II: ribBA.
6) 5-Amino-6-(1-D-ribitylamino)uracil + L-3,4-Dihydroxybutan-2-one 4-phosphate <=> 6,7-Dimethyl-8-(D-ribityl)lumazine. 5-Amino-6-(1-D-ribitylamino)uracil + L-3,4-Dihydroxybutan-2-one 4-phosphate <=> 6,7-Dimethyl-8-(D-ribityl)lumazine + 2 H2O + Orthophosphate (R04457, EC 2.5.1.78). Catalysed by 6,7-dimethyl-8-ribityllumazine synthase: ribE (N7V09_17755).
7) 6,7-Dimethyl-8-(D-ribityl)lumazine <=> Riboflavin. 2 6,7-Dimethyl-8-(D-ribityl)lumazine <=> Riboflavin + 5-Amino-6-(1-D-ribitylamino)uracil (R00066, EC 2.5.1.9). Catalysed by riboflavin synthase: N7V09_13155, N7V09_17765.
8) Riboflavin <=> FMN. ATP + Riboflavin <=> ADP + FMN (R00549, EC 2.7.1.26). Catalysed by riboflavin kinase / FMN adenylyltransferase: ribF (N7V09_07585).
9) FMN <=> FAD. ATP + FMN <=> Diphosphate + FAD (R00161, EC 2.7.7.2). Catalysed by riboflavin kinase / FMN adenylyltransferase: ribF.

[Phenylalanine biosynthesis, chorismate => phenylpyruvate => phenylalanine (module M00024, complete in this genome)]
1) Chorismate <=> Prephenate (R01715, EC 5.4.99.5). Catalysed by chorismate mutase / prephenate dehydratase: N7V09_08240; chorismate mutase / prephenate dehydrogenase: tyrA (N7V09_08215).
2) Prephenate <=> Phenylpyruvate. Prephenate <=> Phenylpyruvate + H2O + CO2 (R01373, EC 4.2.1.51). Catalysed by chorismate mutase / prephenate dehydratase: N7V09_08240.
3) Phenylpyruvate <=> L-Phenylalanine. L-Phenylalanine + 2-Oxoglutarate <=> Phenylpyruvate + L-Glutamate (R00694, EC 2.6.1.1, 2.6.1.57, 2.6.1.9). Catalysed by aspartate aminotransferase: N7V09_13435; histidinol-phosphate aminotransferase: hisC (N7V09_14120); aromatic-amino-acid transaminase: N7V09_12770.

[Ubiquinone biosynthesis, prokaryotes, chorismate (+ polyprenyl-PP) => ubiquinol (module M00117, partly present)]
1) Chorismate <=> 4-Hydroxybenzoate. 4-Hydroxybenzoate + Pyruvate <=> Chorismate (R01302, EC 4.1.3.40). Catalysed by chorismate lyase: N7V09_01945.
2) 4-Hydroxybenzoate + all-trans-Polyprenyl diphosphate <=> 4-Hydroxy-3-polyprenylbenzoate. all-trans-Polyprenyl diphosphate + 4-Hydroxybenzoate <=> 4-Hydroxy-3-polyprenylbenzoate + Diphosphate (R05000, EC 2.5.1.39). Catalysed by 4-hydroxybenzoate polyprenyltransferase: ubiA (N7V09_21160).
3) 4-Hydroxy-3-polyprenylbenzoate <=> 2-Polyprenylphenol. 2-Polyprenylphenol + CO2 <=> 4-Hydroxy-3-polyprenylbenzoate (R04985, EC 4.1.1.98). Catalysed by 4-hydroxy-3-polyprenylbenzoate decarboxylase: ubiD (N7V09_20960).
4) 2-Polyprenylphenol <=> 2-Polyprenyl-6-hydroxyphenol. 2-Polyprenylphenol + NADPH + H+ + Oxygen <=> 2-Polyprenyl-6-hydroxyphenol + NADP+ + H2O (R08768, EC 1.14.13.240). Catalysed by 2-polyprenylphenol 6-hydroxylase: N7V09_05690.
5) 2-Polyprenyl-6-hydroxyphenol <=> 2-Polyprenyl-6-methoxyphenol. 2-Polyprenyl-6-hydroxyphenol + S-Adenosyl-L-methionine <=> 2-Polyprenyl-6-methoxyphenol + S-Adenosyl-L-homocysteine (R08769, EC 2.1.1.222). Catalysed by 2-polyprenyl-6-hydroxyphenyl methylase / 3-demethylubiquinone-9 3-methyltransferase: ubiG (N7V09_13450).
6) 2-Polyprenyl-6-methoxyphenol <=> 2-Methoxy-6-all-trans-polyprenyl-1,4-benzoquinol. 2-Polyprenyl-6-methoxyphenol + Oxygen <=> 2-Methoxy-6-all-trans-polyprenyl-1,4-benzoquinol + H2O (R12658, EC 1.14.13.-). Catalysed by 2-octaprenyl-6-methoxyphenol hydroxylase: ubiH (N7V09_05685).
7) 2-Methoxy-6-all-trans-polyprenyl-1,4-benzoquinol <=> 5-Methoxy-2-methyl-3-(all-trans-polyprenyl)benzene-1,4-diol. S-Adenosyl-L-methionine + 2-Methoxy-6-all-trans-polyprenyl-1,4-benzoquinol <=> S-Adenosyl-L-homocysteine + 5-Methoxy-2-methyl-3-(all-trans-polyprenyl)benzene-1,4-diol (R09737, EC 2.1.1.201). Catalysed by demethylmenaquinone methyltransferase / 2-methoxy-6-polyprenyl-1,4-benzoquinol methylase: ubiE (N7V09_04580).
8) 5-Methoxy-2-methyl-3-(all-trans-polyprenyl)benzene-1,4-diol <=> 3-Demethylubiquinol. 5-Methoxy-2-methyl-3-(all-trans-polyprenyl)benzene-1,4-diol + Reduced acceptor + Oxygen <=> 3-Demethylubiquinol + Acceptor + H2O (R12067, EC 1.14.99.60). Catalysed by 3-demethoxyubiquinol 3-hydroxylase: N7V09_18300.
9) 3-Demethylubiquinol <=> Ubiquinol. S-Adenosyl-L-methionine + 3-Demethylubiquinol <=> S-Adenosyl-L-homocysteine + Ubiquinol (R12657, EC 2.1.1.64). Catalysed by 2-polyprenyl-6-hydroxyphenyl methylase / 3-demethylubiquinone-9 3-methyltransferase: ubiG.

[Heme biosynthesis, plants and bacteria, glutamate => heme (module M00121, partly present)]
1) L-Glutamate <=> L-Glutamyl-tRNA(Glu). tRNA(Glu) + L-Glutamate + ATP <=> L-Glutamyl-tRNA(Glu) + Diphosphate + AMP (R05578, EC 6.1.1.17). Catalysed by glutamyl-tRNA synthetase: gltX (N7V09_16305).
2) L-Glutamyl-tRNA(Glu) <=> (S)-4-Amino-5-oxopentanoate. Reaction R04109. No gene is listed for this step.
3) (S)-4-Amino-5-oxopentanoate <=> 5-Aminolevulinate. 5-Aminolevulinate <=> (S)-4-Amino-5-oxopentanoate (R02272, EC 5.4.3.8). Catalysed by glutamate-1-semialdehyde 2,1-aminomutase: hemL (N7V09_07920).
4) 5-Aminolevulinate <=> Porphobilinogen. 2 5-Aminolevulinate <=> Porphobilinogen + 2 H2O (R00036, EC 4.2.1.24). Catalysed by porphobilinogen synthase: hemB (N7V09_04535), hemB (N7V09_11425).
5) Porphobilinogen <=> Hydroxymethylbilane. 4 Porphobilinogen + H2O <=> Hydroxymethylbilane + 4 Ammonia (R00084, EC 2.5.1.61). Catalysed by hydroxymethylbilane synthase: hemC (N7V09_00405).
6) Hydroxymethylbilane <=> Uroporphyrinogen III. Reaction R03165. No gene is listed for this step.
7) Uroporphyrinogen III <=> Coproporphyrinogen III. Uroporphyrinogen III <=> Coproporphyrinogen III + 4 CO2 (R03197, EC 4.1.1.37). Catalysed by uroporphyrinogen decarboxylase: hemE (N7V09_00160).
8) Coproporphyrinogen III <=> Protoporphyrinogen IX. Coproporphyrinogen III + Oxygen <=> Protoporphyrinogen IX + 2 CO2 + 2 H2O (R03220, EC 1.3.3.3). Catalysed by coproporphyrinogen III oxidase: hemF (N7V09_02375). Alternatively: Coproporphyrinogen III + 2 S-Adenosyl-L-methionine <=> Protoporphyrinogen IX + 2 CO2 + 2 L-Methionine + 2 5'-Deoxyadenosine (R06895, EC 1.3.98.3). Catalysed by oxygen-independent coproporphyrinogen III oxidase: hemN (N7V09_02720).
9) Protoporphyrinogen IX <=> Protoporphyrin. Protoporphyrinogen IX + 3 Quinone <=> Protoporphyrin + 3 Hydroquinone (R09489, EC 1.3.5.3). Catalysed by menaquinone-dependent protoporphyrinogen oxidase: hemG (N7V09_02440), hemG (N7V09_19030).
10) Protoporphyrin <=> Heme. Protoporphyrin + Fe2+ <=> Heme + 2 H+ (R00310, EC 4.98.1.1). Catalysed by protoporphyrin/coproporphyrin ferrochelatase: hemH (N7V09_11135), hemH (N7V09_17200).

[Valine/isoleucine biosynthesis, pyruvate => valine / 2-oxobutanoate => isoleucine (module M00019, partly present)]
1) Pyruvate <=> (S)-2-Acetolactate. (S)-2-Acetolactate + CO2 <=> 2 Pyruvate (R00226, EC 2.2.1.6). Catalysed by acetolactate synthase I/II/III large subunit: N7V09_11865; acetolactate synthase I/III small subunit: ilvN (N7V09_11860); acetolactate synthase II small subunit: ilvM (N7V09_00595).
2) (S)-2-Acetolactate <=> 3-Hydroxy-3-methyl-2-oxobutanoic acid (R05071, EC 1.1.1.86). Catalysed by ketol-acid reductoisomerase: ilvC (N7V09_00605).
3) 3-Hydroxy-3-methyl-2-oxobutanoic acid <=> (R)-2,3-Dihydroxy-3-methylbutanoate. (R)-2,3-Dihydroxy-3-methylbutanoate + NADP+ <=> 3-Hydroxy-3-methyl-2-oxobutanoic acid + NADPH + H+ (R04440, EC 1.1.1.86). Catalysed by ketol-acid reductoisomerase: ilvC.
- Alternative to steps 2-3: (S)-2-Acetolactate => (R)-2,3-Dihydroxy-3-methylbutanoate. (R)-2,3-Dihydroxy-3-methylbutanoate + NADP+ <=> (S)-2-Acetolactate + NADPH + H+ (R04439, EC 1.1.1.86). Catalysed by ketol-acid reductoisomerase: ilvC.
4) (R)-2,3-Dihydroxy-3-methylbutanoate <=> 3-Methyl-2-oxobutanoic acid. Reaction R04441. No gene is listed for this step.
5) 3-Methyl-2-oxobutanoic acid <=> L-Valine. L-Valine + 2-Oxoglutarate <=> 3-Methyl-2-oxobutanoic acid + L-Glutamate (R01214, EC 2.6.1.42). Catalysed by branched-chain amino acid aminotransferase: N7V09_04100.
6) New starting compound: 2-Oxobutanoate <=> (S)-2-Aceto-2-hydroxybutanoate. Pyruvate + 2-Oxobutanoate <=> (S)-2-Aceto-2-hydroxybutanoate + CO2 (R08648, EC 2.2.1.6). Catalysed by acetolactate synthase I/II/III large subunit: N7V09_11865; acetolactate synthase I/III small subunit: ilvN; acetolactate synthase II small subunit: ilvM.
7) (S)-2-Aceto-2-hydroxybutanoate <=> (R)-3-Hydroxy-3-methyl-2-oxopentanoate (R05069, EC 1.1.1.86). Catalysed by ketol-acid reductoisomerase: ilvC.
8) (R)-3-Hydroxy-3-methyl-2-oxopentanoate <=> (R)-2,3-Dihydroxy-3-methylpentanoate. (R)-2,3-Dihydroxy-3-methylpentanoate + NADP+ <=> (R)-3-Hydroxy-3-methyl-2-oxopentanoate + NADPH + H+ (R05068, EC 1.1.1.86). Catalysed by ketol-acid reductoisomerase: ilvC.
9) (R)-2,3-Dihydroxy-3-methylpentanoate <=> (S)-3-Methyl-2-oxopentanoic acid. Reaction R05070. No gene is listed for this step.
10) (S)-3-Methyl-2-oxopentanoic acid <=> L-Isoleucine. L-Isoleucine + 2-Oxoglutarate <=> (S)-3-Methyl-2-oxopentanoic acid + L-Glutamate (R02199, EC 2.6.1.42). Catalysed by branched-chain amino acid aminotransferase: N7V09_04100.

[Histidine biosynthesis, PRPP => histidine (module M00026, partly present)]
1) 5-Phospho-alpha-D-ribose 1-diphosphate <=> 1-(5-Phospho-D-ribosyl)-ATP. 1-(5-Phospho-D-ribosyl)-ATP + Diphosphate <=> ATP + 5-Phospho-alpha-D-ribose 1-diphosphate (R01071, EC 2.4.2.17). Catalysed by ATP phosphoribosyltransferase: hisG (N7V09_14110).
2) 1-(5-Phospho-D-ribosyl)-ATP <=> Phosphoribosyl-AMP. 1-(5-Phospho-D-ribosyl)-ATP + H2O <=> Phosphoribosyl-AMP + Diphosphate (R04035, EC 3.6.1.31). Catalysed by phosphoribosyl-AMP cyclohydrolase / phosphoribosyl-ATP pyrophosphohydrolase: hisIE (N7V09_14145).
3) Phosphoribosyl-AMP <=> 5-(5-Phospho-D-ribosylaminoformimino)-1-(5-phosphoribosyl)-imidazole-4-carboxamide. Phosphoribosyl-AMP + H2O <=> 5-(5-Phospho-D-ribosylaminoformimino)-1-(5-phosphoribosyl)-imidazole-4-carboxamide (R04037, EC 3.5.4.19). Catalysed by phosphoribosyl-AMP cyclohydrolase / phosphoribosyl-ATP pyrophosphohydrolase: hisIE.
4) 5-(5-Phospho-D-ribosylaminoformimino)-1-(5-phosphoribosyl)-imidazole-4-carboxamide <=> N-(5'-Phospho-D-1'-ribulosylformimino)-5-amino-1-(5''-phospho-D-ribosyl)-4-imidazolecarboxamide (R04640, EC 5.3.1.16). Catalysed by phosphoribosylformimino-5-aminoimidazole carboxamide ribotide isomerase: hisA (N7V09_14135).
5) N-(5'-Phospho-D-1'-ribulosylformimino)-5-amino-1-(5''-phospho-D-ribosyl)-4-imidazolecarboxamide <=> D-erythro-1-(Imidazol-4-yl)glycerol 3-phosphate. N-(5'-Phospho-D-1'-ribulosylformimino)-5-amino-1-(5''-phospho-D-ribosyl)-4-imidazolecarboxamide + L-Glutamine <=> D-erythro-1-(Imidazol-4-yl)glycerol 3-phosphate + 1-(5'-Phosphoribosyl)-5-amino-4-imidazolecarboxamide + L-Glutamate (R04558, EC 4.3.2.10). Catalysed by imidazole glycerol-phosphate synthase subunit HisF: hisF (N7V09_14140); imidazole glycerol-phosphate synthase subunit HisH: hisH (N7V09_14130).
6) D-erythro-1-(Imidazol-4-yl)glycerol 3-phosphate <=> 3-(Imidazol-4-yl)-2-oxopropyl phosphate. D-erythro-1-(Imidazol-4-yl)glycerol 3-phosphate <=> 3-(Imidazol-4-yl)-2-oxopropyl phosphate + H2O (R03457, EC 4.2.1.19). Catalysed by imidazoleglycerol-phosphate dehydratase / histidinol-phosphatase: hisB (N7V09_14125).
7) 3-(Imidazol-4-yl)-2-oxopropyl phosphate <=> L-Histidinol phosphate. L-Histidinol phosphate + 2-Oxoglutarate <=> 3-(Imidazol-4-yl)-2-oxopropyl phosphate + L-Glutamate (R03243, EC 2.6.1.9). Catalysed by histidinol-phosphate aminotransferase: hisC.
8) L-Histidinol phosphate <=> L-Histidinol. L-Histidinol phosphate + H2O <=> L-Histidinol + Orthophosphate (R03013, EC 3.1.3.15). Catalysed by imidazoleglycerol-phosphate dehydratase / histidinol-phosphatase: hisB.
9) L-Histidinol <=> L-Histidinal. Reaction R03012. No gene is listed for this step.
10) L-Histidinal <=> L-Histidine. Reaction R01163. No gene is listed for this step.

[C5 isoprenoid biosynthesis, non-mevalonate pathway (module M00096, partly present)]
1) D-Glyceraldehyde 3-phosphate + Pyruvate <=> 1-Deoxy-D-xylulose 5-phosphate. Pyruvate + D-Glyceraldehyde 3-phosphate <=> 1-Deoxy-D-xylulose 5-phosphate + CO2 (R05636, EC 2.2.1.7). Catalysed by 1-deoxy-D-xylulose-5-phosphate synthase: dxs (N7V09_08705).
2) 1-Deoxy-D-xylulose 5-phosphate <=> 2-C-Methyl-D-erythritol 4-phosphate. 2-C-Methyl-D-erythritol 4-phosphate + NADP+ <=> 1-Deoxy-D-xylulose 5-phosphate + NADPH + H+ (R05688, EC 1.1.1.267). Catalysed by 1-deoxy-D-xylulose-5-phosphate reductoisomerase: ispC (N7V09_09220).
3) 2-C-Methyl-D-erythritol 4-phosphate <=> 4-(Cytidine 5'-diphospho)-2-C-methyl-D-erythritol. 2-C-Methyl-D-erythritol 4-phosphate + CTP <=> 4-(Cytidine 5'-diphospho)-2-C-methyl-D-erythritol + Diphosphate (R05633, EC 2.7.7.60). Catalysed by 2-C-methyl-D-erythritol 4-phosphate cytidylyltransferase: ispD (N7V09_17660).
4) 4-(Cytidine 5'-diphospho)-2-C-methyl-D-erythritol <=> 2-Phospho-4-(cytidine 5'-diphospho)-2-C-methyl-D-erythritol. 4-(Cytidine 5'-diphospho)-2-C-methyl-D-erythritol + ATP <=> 2-Phospho-4-(cytidine 5'-diphospho)-2-C-methyl-D-erythritol + ADP (R05634, EC 2.7.1.148). Catalysed by 4-diphosphocytidyl-2-C-methyl-D-erythritol kinase: ispE (N7V09_19555).
5) 2-Phospho-4-(cytidine 5'-diphospho)-2-C-methyl-D-erythritol <=> 2-C-Methyl-D-erythritol 2,4-cyclodiphosphate. 2-Phospho-4-(cytidine 5'-diphospho)-2-C-methyl-D-erythritol <=> 2-C-Methyl-D-erythritol 2,4-cyclodiphosphate + CMP (R05637, EC 4.6.1.12). Catalysed by 2-C-methyl-D-erythritol 2,4-cyclodiphosphate synthase: ispF (N7V09_17655).
6) 2-C-Methyl-D-erythritol 2,4-cyclodiphosphate <=> 1-Hydroxy-2-methyl-2-butenyl 4-diphosphate. 2-C-Methyl-D-erythritol 2,4-cyclodiphosphate + 2 Reduced ferredoxin <=> 1-Hydroxy-2-methyl-2-butenyl 4-diphosphate + H2O + 2 Oxidized ferredoxin (R08689, EC 1.17.7.1). Catalysed by (E)-4-hydroxy-3-methylbut-2-enyl-diphosphate synthase: ispG (N7V09_17045). Alternatively: 1-Hydroxy-2-methyl-2-butenyl 4-diphosphate + H2O + Oxidized flavodoxin <=> 2-C-Methyl-D-erythritol 2,4-cyclodiphosphate + Reduced flavodoxin (R10859, EC 1.17.7.3). Catalysed by (E)-4-hydroxy-3-methylbut-2-enyl-diphosphate synthase: ispG.
7) 1-Hydroxy-2-methyl-2-butenyl 4-diphosphate <=> Isopentenyl diphosphate. 1-Hydroxy-2-methyl-2-butenyl 4-diphosphate + 2 Reduced ferredoxin + 2 H+ <=> Isopentenyl diphosphate + 2 Oxidized ferredoxin + H2O (R05884, EC 1.17.7.4). Catalysed by 4-hydroxy-3-methylbut-2-en-1-yl diphosphate reductase: ispH (N7V09_07605).
8) Isopentenyl diphosphate <=> Dimethylallyl diphosphate. Reaction R01123. No gene is listed for this step.

[Ubiquinone biosynthesis, O2-independent, prokaryotes, chorismate (+ polyprenyl-PP) => ubiquinol (module M00989, partly present)]
1) Chorismate <=> 4-Hydroxybenzoate. Reaction R01302 (N7V09_01945), as in step 1 of module M00117.
2) 4-Hydroxybenzoate + all-trans-Polyprenyl diphosphate <=> 4-Hydroxy-3-polyprenylbenzoate. Reaction R05000 (ubiA), as in step 2 of module M00117.
3) 4-Hydroxy-3-polyprenylbenzoate <=> 2-Polyprenylphenol. Reaction R04985 (ubiD), as in step 3 of module M00117.
4) 2-Polyprenylphenol <=> 2-Polyprenyl-6-hydroxyphenol. 2-Polyprenylphenol + Prephenate + Acceptor <=> 2-Polyprenyl-6-hydroxyphenol + Phenylpyruvate + CO2 + Reduced acceptor (R13439, EC 1.97.1.15). Catalysed by 2-(all-trans-polyprenyl)phenol 6-hydroxylase (prephenate) UbiU: N7V09_17960; 2-(all-trans-polyprenyl)phenol 6-hydroxylase (prephenate) UbiV: N7V09_17965.
5) 2-Polyprenyl-6-hydroxyphenol <=> 2-Polyprenyl-6-methoxyphenol. Reaction R08769 (ubiG), as in step 5 of module M00117.
6) 2-Polyprenyl-6-methoxyphenol <=> 2-Methoxy-6-all-trans-polyprenyl-1,4-benzoquinol. 2-Polyprenyl-6-methoxyphenol + Prephenate + Acceptor <=> 2-Methoxy-6-all-trans-polyprenyl-1,4-benzoquinol + Phenylpyruvate + CO2 + Reduced acceptor (R13440, EC 1.97.1.15). Catalysed by 2-(all-trans-polyprenyl)phenol 6-hydroxylase (prephenate) UbiU: N7V09_17960; 2-(all-trans-polyprenyl)phenol 6-hydroxylase (prephenate) UbiV: N7V09_17965.
7) 2-Methoxy-6-all-trans-polyprenyl-1,4-benzoquinol <=> 5-Methoxy-2-methyl-3-(all-trans-polyprenyl)benzene-1,4-diol. Reaction R09737 (ubiE), as in step 7 of module M00117.
8) 5-Methoxy-2-methyl-3-(all-trans-polyprenyl)benzene-1,4-diol <=> 3-Demethylubiquinol. 5-Methoxy-2-methyl-3-(all-trans-polyprenyl)benzene-1,4-diol + Prephenate + Acceptor <=> 3-Demethylubiquinol + Phenylpyruvate + CO2 + Reduced acceptor (R13441, EC 1.97.1.15). Catalysed by 2-(all-trans-polyprenyl)phenol 6-hydroxylase (prephenate) UbiU: N7V09_17960; 2-(all-trans-polyprenyl)phenol 6-hydroxylase (prephenate) UbiV: N7V09_17965.
9) 3-Demethylubiquinol <=> Ubiquinol. Reaction R12657 (ubiG), as in step 9 of module M00117.

[Lysine biosynthesis, DAP aminotransferase pathway, aspartate => lysine (module M00527, partly present)]
1) L-Aspartate <=> 4-Phospho-L-aspartate. ATP + L-Aspartate <=> ADP + 4-Phospho-L-aspartate (R00480, EC 2.7.2.4). Catalysed by aspartate kinase: N7V09_17605, lysC (N7V09_20180); bifunctional aspartokinase / homoserine dehydrogenase 1: thrA (N7V09_17515); bifunctional aspartokinase / homoserine dehydrogenase 2: N7V09_05125.
2) 4-Phospho-L-aspartate <=> L-Aspartate 4-semialdehyde. L-Aspartate 4-semialdehyde + Orthophosphate + NADP+ <=> 4-Phospho-L-aspartate + NADPH + H+ (R02291, EC 1.2.1.11). Catalysed by aspartate-semialdehyde dehydrogenase: N7V09_15960.
3) L-Aspartate 4-semialdehyde <=> (2S,4S)-4-Hydroxy-2,3,4,5-tetrahydrodipicolinate. L-Aspartate 4-semialdehyde + Pyruvate <=> (2S,4S)-4-Hydroxy-2,3,4,5-tetrahydrodipicolinate + H2O (R10147, EC 4.3.3.7). Catalysed by 4-hydroxy-tetrahydrodipicolinate synthase: dapA (N7V09_15025).
4) (2S,4S)-4-Hydroxy-2,3,4,5-tetrahydrodipicolinate <=> 2,3,4,5-Tetrahydrodipicolinate. 2,3,4,5-Tetrahydrodipicolinate + NAD+ + H2O <=> (2S,4S)-4-Hydroxy-2,3,4,5-tetrahydrodipicolinate + NADH + H+ (R04198, EC 1.17.1.8). Catalysed by 4-hydroxy-tetrahydrodipicolinate reductase: dapB (N7V09_18525). Alternatively: 2,3,4,5-Tetrahydrodipicolinate + NADP+ + H2O <=> (2S,4S)-4-Hydroxy-2,3,4,5-tetrahydrodipicolinate + NADPH + H+ (R04199, EC 1.17.1.8). Catalysed by 4-hydroxy-tetrahydrodipicolinate reductase: dapB.
5) 2,3,4,5-Tetrahydrodipicolinate <=> LL-2,6-Diaminoheptanedioate. Reaction R07613. No gene is listed for this step.
6) LL-2,6-Diaminoheptanedioate <=> meso-2,6-Diaminoheptanedioate (R02735, EC 5.1.1.7). Catalysed by diaminopimelate epimerase: dapF (N7V09_00380).
7) meso-2,6-Diaminoheptanedioate <=> L-Lysine. Reaction R00451. No gene is listed for this step.

[Tryptophan biosynthesis, chorismate => tryptophan (module M00023, partly present)]
1) Chorismate <=> Anthranilate. Chorismate + Ammonia <=> Anthranilate + Pyruvate + H2O (R00985, EC 4.1.3.27). Catalysed by anthranilate synthase component I: N7V09_15755; anthranilate synthase component II: N7V09_15760. Alternatively: Chorismate + L-Glutamine <=> Anthranilate + Pyruvate + L-Glutamate (R00986, EC 4.1.3.27). Catalysed by anthranilate synthase component I: N7V09_15755; anthranilate synthase component II: N7V09_15760.
2) Anthranilate <=> N-(5-Phospho-D-ribosyl)anthranilate. N-(5-Phospho-D-ribosyl)anthranilate + Diphosphate <=> Anthranilate + 5-Phospho-alpha-D-ribose 1-diphosphate (R01073, EC 2.4.2.18). Catalysed by anthranilate phosphoribosyltransferase: trpD (N7V09_15765).
3) N-(5-Phospho-D-ribosyl)anthranilate <=> 1-(2-Carboxyphenylamino)-1-deoxy-D-ribulose 5-phosphate (R03509, EC 5.3.1.24). Catalysed by indole-3-glycerol phosphate synthase / phosphoribosylanthranilate isomerase: trpCF (N7V09_15770).
4) 1-(2-Carboxyphenylamino)-1-deoxy-D-ribulose 5-phosphate <=> Indoleglycerol phosphate. 1-(2-Carboxyphenylamino)-1-deoxy-D-ribulose 5-phosphate <=> Indoleglycerol phosphate + CO2 + H2O (R03508, EC 4.1.1.48). Catalysed by indole-3-glycerol phosphate synthase / phosphoribosylanthranilate isomerase: trpCF.
5) Indoleglycerol phosphate <=> L-Tryptophan. L-Serine + Indoleglycerol phosphate <=> L-Tryptophan + D-Glyceraldehyde 3-phosphate + H2O (R02722, EC 4.2.1.20). Catalysed by tryptophan synthase beta chain: trpB (N7V09_15775).

[Photorespiration (module M00532, partly present)]
1) D-Ribulose 1,5-bisphosphate <=> 2-Phosphoglycolate + 3-Phospho-D-glycerate. Reaction R03140. No gene is listed for this step.
2) 2-Phosphoglycolate <=> Glycolate. 2-Phosphoglycolate + H2O <=> Glycolate + Orthophosphate (R01334, EC 3.1.3.18). Catalysed by phosphoglycolate phosphatase: N7V09_03895.
3) Glycolate + Oxygen <=> Glyoxylate + Hydrogen peroxide. Reaction R00475. No gene is listed for this step.
4) Hydrogen peroxide <=> Oxygen. 2 Hydrogen peroxide <=> Oxygen + 2 H2O (R00009, EC 1.11.1.6). Catalysed by catalase: katB (N7V09_18845).
5) From the product of step 3: Glyoxylate + L-Glutamate <=> 2-Oxoglutarate + Glycine. Glycine + 2-Oxoglutarate <=> Glyoxylate + L-Glutamate (R00372, EC 2.6.1.44). Catalysed by alanine-glyoxylate transaminase / serine-glyoxylate transaminase / serine-pyruvate transaminase: N7V09_00580.
- Alternative to step 5: Glyoxylate => Glycine. L-Alanine + Glyoxylate <=> Pyruvate + Glycine (R00369, EC 2.6.1.44). Catalysed by alanine-glyoxylate transaminase / serine-glyoxylate transaminase / serine-pyruvate transaminase: N7V09_00580.
6) Glycine <=> L-Serine. 5,10-Methylenetetrahydrofolate + Glycine + H2O <=> Tetrahydrofolate + L-Serine (R00945, EC 2.1.2.1). Catalysed by glycine hydroxymethyltransferase: N7V09_17780.
7) L-Serine + Glyoxylate <=> Hydroxypyruvate + Glycine (R00588, EC 2.6.1.45). Catalysed by alanine-glyoxylate transaminase / serine-glyoxylate transaminase / serine-pyruvate transaminase: N7V09_00580.
8) Hydroxypyruvate <=> D-Glycerate. Reaction R01388 or R01392. No gene is listed for this step.
9) D-Glycerate <=> 3-Phospho-D-glycerate. Reaction R01514. No gene is listed for this step.
10) From the product of step 7: Glycine <=> Ammonia. Glycine + Tetrahydrofolate + NAD+ <=> 5,10-Methylenetetrahydrofolate + Ammonia + CO2 + NADH + H+ (R01221, EC 1.4.1.27). Catalysed by glycine cleavage system P protein (glycine dehydrogenase): gcvP (N7V09_05705); dihydrolipoyl dehydrogenase: lpdA (N7V09_00195); glycine cleavage system T protein (aminomethyltransferase): gcvT (N7V09_05695); glycine cleavage system H protein: gcvH (N7V09_05700).

[Shikimate pathway, phosphoenolpyruvate + erythrose-4P => chorismate (module M00022, partly present)]
1) Phosphoenolpyruvate + D-Erythrose 4-phosphate <=> 2-Dehydro-3-deoxy-D-arabino-heptonate 7-phosphate. Phosphoenolpyruvate + D-Erythrose 4-phosphate + H2O <=> 2-Dehydro-3-deoxy-D-arabino-heptonate 7-phosphate + Orthophosphate (R01826, EC 2.5.1.54). Catalysed by 3-deoxy-7-phosphoheptulonate synthase: aroG (N7V09_05555), N7V09_08210, N7V09_14600.
2) 2-Dehydro-3-deoxy-D-arabino-heptonate 7-phosphate <=> 3-Dehydroquinate. 2-Dehydro-3-deoxy-D-arabino-heptonate 7-phosphate <=> 3-Dehydroquinate + Orthophosphate (R03083, EC 4.2.3.4). Catalysed by 3-dehydroquinate synthase: aroB (N7V09_03865).
3) 3-Dehydroquinate <=> 3-Dehydroshikimate. 3-Dehydroquinate <=> 3-Dehydroshikimate + H2O (R03084, EC 4.2.1.10). Catalysed by 3-dehydroquinate dehydratase II: aroQ (N7V09_20935).
4) 3-Dehydroshikimate <=> Shikimate. Reaction R02413. No gene is listed for this step.
5) Shikimate <=> Shikimate 3-phosphate. ATP + Shikimate <=> ADP + Shikimate 3-phosphate (R02412, EC 2.7.1.71). Catalysed by shikimate kinase: aroK (N7V09_03860).
6) Shikimate 3-phosphate <=> 5-O-(1-Carboxyvinyl)-3-phosphoshikimate. Reaction R03460. No gene is listed for this step.
7) 5-O-(1-Carboxyvinyl)-3-phosphoshikimate <=> Chorismate. 5-O-(1-Carboxyvinyl)-3-phosphoshikimate <=> Chorismate + Orthophosphate (R01714, EC 4.2.3.5). Catalysed by chorismate synthase: aroC (N7V09_16010).

[Menaquinone biosynthesis, chorismate (+ polyprenyl-PP) => menaquinol (module M00116, partly present)]
1) Chorismate <=> Isochorismate. Reaction R01717. No gene is listed for this step.
2) Isochorismate <=> 2-Succinyl-5-enolpyruvyl-6-hydroxy-3-cyclohexene-1-carboxylate. Isochorismate + 2-Oxoglutarate <=> 2-Succinyl-5-enolpyruvyl-6-hydroxy-3-cyclohexene-1-carboxylate + CO2 (R08165, EC 2.2.1.9). Catalysed by 2-succinyl-5-enolpyruvyl-6-hydroxy-3-cyclohexene-1-carboxylate synthase: menD (N7V09_03480).
3) 2-Succinyl-5-enolpyruvyl-6-hydroxy-3-cyclohexene-1-carboxylate <=> (1R,6R)-6-Hydroxy-2-succinylcyclohexa-2,4-diene-1-carboxylate. Reaction R08166. No gene is listed for this step.
4) (1R,6R)-6-Hydroxy-2-succinylcyclohexa-2,4-diene-1-carboxylate <=> 2-Succinylbenzoate. 2-Succinylbenzoate + H2O <=> (1R,6R)-6-Hydroxy-2-succinylcyclohexa-2,4-diene-1-carboxylate (R04031, EC 4.2.1.113). Catalysed by o-succinylbenzoate synthase: menC (N7V09_03470).
5) 2-Succinylbenzoate <=> 2-Succinylbenzoyl-CoA. ATP + 2-Succinylbenzoate + CoA <=> AMP + Diphosphate + 2-Succinylbenzoyl-CoA (R04030, EC 6.2.1.26). Catalysed by o-succinylbenzoate---CoA ligase: menE (N7V09_03465).
6) 2-Succinylbenzoyl-CoA <=> 1,4-Dihydroxy-2-naphthoyl-CoA. 2-Succinylbenzoyl-CoA <=> 1,4-Dihydroxy-2-naphthoyl-CoA + H2O (R07263, EC 4.1.3.36). Catalysed by naphthoate synthase: N7V09_02670.
7) 1,4-Dihydroxy-2-naphthoyl-CoA <=> 1,4-Dihydroxy-2-naphthoate. Reaction R07262. No gene is listed for this step.
8) 1,4-Dihydroxy-2-naphthoate + all-trans-Polyprenyl diphosphate <=> Demethylmenaquinol. Reaction R10757. No gene is listed for this step.
9) Demethylmenaquinol <=> Menaquinol. Demethylmenaquinol + S-Adenosyl-L-methionine <=> Menaquinol + S-Adenosyl-L-homocysteine (R09736, EC 2.1.1.163). Catalysed by demethylmenaquinone methyltransferase / 2-methoxy-6-polyprenyl-1,4-benzoquinol methylase: ubiE.

[Threonine biosynthesis, aspartate => homoserine => threonine (module M00018, partly present)]
1) L-Aspartate <=> 4-Phospho-L-aspartate. Reaction R00480 (N7V09_17605, lysC, thrA, N7V09_05125), as in step 1 of module M00527.
2) 4-Phospho-L-aspartate <=> L-Aspartate 4-semialdehyde. Reaction R02291 (N7V09_15960), as in step 2 of module M00527.
3) L-Aspartate 4-semialdehyde <=> L-Homoserine. L-Homoserine + NAD+ <=> L-Aspartate 4-semialdehyde + NADH + H+ (R01773, EC 1.1.1.3). Catalysed by bifunctional aspartokinase / homoserine dehydrogenase 1: thrA; bifunctional aspartokinase / homoserine dehydrogenase 2: N7V09_05125. Alternatively: L-Homoserine + NADP+ <=> L-Aspartate 4-semialdehyde + NADPH + H+ (R01775, EC 1.1.1.3). Catalysed by bifunctional aspartokinase / homoserine dehydrogenase 1: thrA; bifunctional aspartokinase / homoserine dehydrogenase 2: N7V09_05125.
4) L-Homoserine <=> O-Phospho-L-homoserine. Reaction R01771. No gene is listed for this step.
5) O-Phospho-L-homoserine <=> L-Threonine. O-Phospho-L-homoserine + H2O <=> L-Threonine + Orthophosphate (R01466, EC 4.2.3.1). Catalysed by threonine synthase: thrC (N7V09_17505).

[Siroheme biosynthesis, glutamyl-tRNA => siroheme (module M00846, partly present)]
1) L-Glutamyl-tRNA(Glu) <=> (S)-4-Amino-5-oxopentanoate. Reaction R04109. No gene is listed for this step.
2) (S)-4-Amino-5-oxopentanoate <=> 5-Aminolevulinate. Reaction R02272 (hemL), as in step 3 of module M00121.
3) 5-Aminolevulinate <=> Porphobilinogen. Reaction R00036 (hemB), as in step 4 of module M00121.
4) Porphobilinogen <=> Hydroxymethylbilane. Reaction R00084 (hemC), as in step 5 of module M00121.
5) Hydroxymethylbilane <=> Uroporphyrinogen III. Reaction R03165. No gene is listed for this step.
6) Uroporphyrinogen III <=> Precorrin 2. 2 S-Adenosyl-L-methionine + Uroporphyrinogen III <=> 2 S-Adenosyl-L-homocysteine + Precorrin 2 (R03194, EC 2.1.1.107). Catalysed by uroporphyrin-III C-methyltransferase: cobA (N7V09_19085); uroporphyrin-III C-methyltransferase: N7V09_00415.
7) Precorrin 2 <=> Sirohydrochlorin. Precorrin 2 + NAD+ <=> Sirohydrochlorin + NADH + H+ (R03947, EC 1.3.1.76). Catalysed by precorrin-2 dehydrogenase: N7V09_16145.
8) Sirohydrochlorin <=> Siroheme. Reaction R02864. No gene is listed for this step.

[Ornithine-ammonia cycle (module M00978, partly present)]
1) Ammonia <=> L-Glutamine. ATP + L-Glutamate + Ammonia <=> ADP + Orthophosphate + L-Glutamine (R00253, EC 6.3.1.2). Catalysed by glutamine synthetase: glnA (N7V09_00875), N7V09_07780.
2) L-Glutamine <=> Carbamoyl phosphate. 2 ATP + L-Glutamine + HCO3- + H2O <=> 2 ADP + Orthophosphate + L-Glutamate + Carbamoyl phosphate (R00575, EC 6.3.5.5). Catalysed by carbamoyl-phosphate synthase large subunit: carB (N7V09_18515); carbamoyl-phosphate synthase small subunit: carA (N7V09_18520).
3) Carbamoyl phosphate <=> L-Citrulline. Carbamoyl phosphate + L-Ornithine <=> Orthophosphate + L-Citrulline (R01398, EC 2.1.3.3). Catalysed by ornithine carbamoyltransferase: N7V09_03815.
4) L-Citrulline <=> N-(L-Arginino)succinate. ATP + L-Citrulline + L-Aspartate <=> AMP + Diphosphate + N-(L-Arginino)succinate (R01954, EC 6.3.4.5). Catalysed by argininosuccinate synthase: N7V09_03820.
5) N-(L-Arginino)succinate <=> L-Arginine. N-(L-Arginino)succinate <=> Fumarate + L-Arginine (R01086, EC 4.3.2.1). Catalysed by argininosuccinate lyase: argH (N7V09_03825).
6) L-Arginine <=> CO2 + Ammonia. Reaction R13308. No gene is listed for this step.

[Glyoxylate cycle (module M00012, partly present)]
1) Acetyl-CoA + Oxaloacetate <=> Citrate. Citrate + CoA <=> Acetyl-CoA + H2O + Oxaloacetate (R00351, EC 2.3.3.1, 2.3.3.5). Catalysed by citrate synthase: N7V09_14750; 2-methylcitrate synthase: prpC (N7V09_04120).
2) Citrate <=> cis-Aconitate. Reaction R01325. No gene is listed for this step.
3) cis-Aconitate <=> Isocitrate. Reaction R01900. No gene is listed for this step.
4) Isocitrate <=> Glyoxylate. Isocitrate <=> Succinate + Glyoxylate (R00479, EC 4.1.3.1). Catalysed by isocitrate/methylisocitrate lyase: aceA (N7V09_08545).
5) Acetyl-CoA + Glyoxylate <=> (S)-Malate. (S)-Malate + CoA <=> Acetyl-CoA + H2O + Glyoxylate (R00472, EC 2.3.3.9). Catalysed by malate synthase: aceB (N7V09_08540).
6) (S)-Malate <=> Oxaloacetate. (S)-Malate + NAD+ <=> Oxaloacetate + NADH + H+ (R00342, EC 1.1.1.37). Catalysed by malate dehydrogenase: mdh (N7V09_05650).

[Pantothenate biosynthesis, valine/L-aspartate => pantothenate (module M00119, partly present)]
1) L-Valine <=> 3-Methyl-2-oxobutanoic acid. Reaction R01214 (N7V09_04100), as in step 5 of module M00019.
2) 3-Methyl-2-oxobutanoic acid <=> 2-Dehydropantoate. 5,10-Methylenetetrahydrofolate + 3-Methyl-2-oxobutanoic acid + H2O <=> Tetrahydrofolate + 2-Dehydropantoate (R01226, EC 2.1.2.11). Catalysed by 3-methyl-2-oxobutanoate hydroxymethyltransferase: panB (N7V09_06205).
3) 2-Dehydropantoate <=> (R)-Pantoate. (R)-Pantoate + NADP+ <=> 2-Dehydropantoate + NADPH + H+ (R02472, EC 1.1.1.169). Catalysed by 2-dehydropantoate 2-reductase: N7V09_19480.
4) New starting compound: L-Aspartate <=> beta-Alanine. L-Aspartate <=> beta-Alanine + CO2 (R00489, EC 4.1.1.11). Catalysed by aspartate 1-decarboxylase: panP (N7V09_09860).
5) (R)-Pantoate + beta-Alanine <=> Pantothenate. Reaction R02473. No gene is listed for this step.

[Leucine biosynthesis, 2-oxoisovalerate => 2-oxoisocaproate (module M00432, partly present)]
1) 3-Methyl-2-oxobutanoic acid + Acetyl-CoA <=> alpha-Isopropylmalate. alpha-Isopropylmalate + CoA <=> Acetyl-CoA + 3-Methyl-2-oxobutanoic acid + H2O (R01213, EC 2.3.3.13). Catalysed by 2-isopropylmalate synthase: leuA (N7V09_04350).
2) alpha-Isopropylmalate <=> (2R,3S)-3-Isopropylmalate. alpha-Isopropylmalate <=> 2-Isopropylmaleate + H2O (R03968, EC 4.2.1.33). Catalysed by 3-isopropylmalate/(R)-2-methylmalate dehydratase small subunit: leuD (N7V09_04365). Then: (2R,3S)-3-Isopropylmalate <=> 2-Isopropylmaleate + H2O (R04001, EC 4.2.1.33). Catalysed by 3-isopropylmalate/(R)-2-methylmalate dehydratase small subunit: leuD.
3) (2R,3S)-3-Isopropylmalate => 4-Methyl-2-oxopentanoate. (2R,3S)-3-Isopropylmalate + NAD+ <=> (2S)-2-Isopropyl-3-oxosuccinate + NADH + H+ (R04426, EC 1.1.1.85). Catalysed by 3-isopropylmalate dehydrogenase: leuB (N7V09_04355). Then: 4-Methyl-2-oxopentanoate + CO2 <=> (2S)-2-Isopropyl-3-oxosuccinate (R01652). Non-enzymatic.

[dTDP-L-Rha biosynthesis, Glc-1P => dTDP-L-Rha (module M00793, partly present)]
1) D-Glucose 1-phosphate <=> dTDP-glucose. dTTP + D-Glucose 1-phosphate <=> Diphosphate + dTDP-glucose (R02328, EC 2.7.7.24). Catalysed by glucose-1-phosphate thymidylyltransferase: rfbA (N7V09_16545).
2) dTDP-glucose <=> dTDP-4-oxo-6-deoxy-D-glucose. dTDP-glucose <=> dTDP-4-oxo-6-deoxy-D-glucose + H2O (R06513, EC 4.2.1.46). Catalysed by dTDP-glucose 4,6-dehydratase: rfbB (N7V09_16550).
3) dTDP-4-oxo-6-deoxy-D-glucose <=> dTDP-4-dehydro-beta-L-rhamnose. Reaction R06514. No gene is listed for this step.
4) dTDP-4-dehydro-beta-L-rhamnose <=> dTDP-L-rhamnose. dTDP-L-rhamnose + NADP+ <=> dTDP-4-dehydro-beta-L-rhamnose + NADPH + H+ (R02777, EC 1.1.1.133). Catalysed by dTDP-4-dehydrorhamnose reductase: N7V09_04665, N7V09_09320.

[C10-C20 isoprenoid biosynthesis, bacteria (module M00364, partly present)]
1) Dimethylallyl diphosphate + Isopentenyl diphosphate <=> Geranyl diphosphate. Dimethylallyl diphosphate + Isopentenyl diphosphate <=> Diphosphate + Geranyl diphosphate (R01658, EC 2.5.1.1). Catalysed by farnesyl diphosphate synthase: ispA (N7V09_08710).
2) Geranyl diphosphate + Isopentenyl diphosphate <=> trans,trans-Farnesyl diphosphate. Geranyl diphosphate + Isopentenyl diphosphate <=> Diphosphate + trans,trans-Farnesyl diphosphate (R02003, EC 2.5.1.10). Catalysed by farnesyl diphosphate synthase: ispA.
